Mada85 (Talon-Jost/SynCom): 2,4-dinitrotoluene degradation
Organism: an organism or community that the file does not name
3 reactions and 3 genes.

1. 2-Methyl-3-oxopropanoate:NAD+ oxidoreductase (CoA-propanoylating) (rxn00671_c0), EC 1.2.1.27
   NAD + CoA + 3-Oxo-2-methylpropanoate => CO2 + NADH + Propionyl-CoA  (cytosol)
   Genes: gnl_DSMZ_unitig_0_quiver_consensus_1029145_1030608 or gnl_DSMZ_unitig_0_quiver_consensus_1611197_1609722 or gnl_DSMZ_unitig_0_quiver_consensus_3275098_3273671
   KEGG R00922; MetaNetX MNXR101662

2. 3-Oxopropanoate:NAD+ oxidoreductase (decarboxylating, CoA-acetylating) (rxn02424_c0), EC 1.2.1.27
   H2O + NAD + CoA + 3-Oxo-2-methylpropanoate => H+ + NADH + H2CO3 + Propionyl-CoA  (cytosol)
   Genes: gnl_DSMZ_unitig_0_quiver_consensus_1029145_1030608 or gnl_DSMZ_unitig_0_quiver_consensus_1611197_1609722 or gnl_DSMZ_unitig_0_quiver_consensus_3275098_3273671

3. (S)-Methylmalonate semialdehyde:NAD+ oxidoreductase (CoA-propanoylating) (rxn15094_c0), EC 1.2.1.27
   NAD + CoA + (2S)-2-methyl-3-oxopropanoate => CO2 + NADH + Propionyl-CoA  (cytosol)
   Genes: gnl_DSMZ_unitig_0_quiver_consensus_1029145_1030608 or gnl_DSMZ_unitig_0_quiver_consensus_1611197_1609722 or gnl_DSMZ_unitig_0_quiver_consensus_3275098_3273671

Genes: gnl_DSMZ_unitig_0_quiver_consensus_1029145_1030608, gnl_DSMZ_unitig_0_quiver_consensus_1611197_1609722, gnl_DSMZ_unitig_0_quiver_consensus_3275098_3273671